Path2Models BMID000000142801: Nitrogen metabolism
Organism: Klebsiella pneumoniae KCTC 2242
17 reactions and 26 genes.
The model assigns no subsystems; reactions are grouped by the KEGG pathway of their KEGG reaction, so a group may be only a fragment of its pathway. Arrows are two-way because the pipeline did not curate directions.

- H(+) + L-glutamine zwitterion + ADP + phosphate ⇌ NH4(+) + ATP + L-glutamate in the intracellular. L-Glutamate:ammonia ligase (ADP-forming) (EC 6.3.1.2), encoded by KPN2242_23925 or KPN2242_11050.
- H(+) + 2-oxoglutarate + L-glutamine zwitterion + NADPH ⇌ NADP(+) + 2 L-glutamate in the intracellular. L-Glutamate:NADP+ oxidoreductase (transaminating) (EC 1.4.1.13), encoded by KPN2242_21195 or KPN2242_21200 or KPN2242_03775 or KPN2242_03805 or KPN2242_09165 or KPN2242_10240 or KPN2242_06315.
- H(+) + NADH(2-) + 2-oxoglutarate + L-glutamine zwitterion ⇌ NAD(+) + 2 L-glutamate in the intracellular. L-glutamate:NAD+ oxidoreductase (transaminating) (EC 1.4.1.14), encoded by KPN2242_21195 or KPN2242_21200 or KPN2242_03775 or KPN2242_03805 or KPN2242_09165 or KPN2242_10240 or KPN2242_06315.
- H2O + NAD(+) + L-glutamate ⇌ H(+) + NADH(2-) + NH4(+) + 2-oxoglutarate in the intracellular. L-glutamate:NAD+ oxidoreductase (deaminating) (EC 1.4.1.2, 1.4.1.3, 1.4.1.4), encoded by KPN2242_03775 or KPN2242_10240 or KPN2242_09165 or KPN2242_03805 or KPN2242_21195 or KPN2242_21200.
- H2O + NADP(+) + L-glutamate ⇌ H(+) + NH4(+) + 2-oxoglutarate + NADPH in the intracellular. L-Glutamate:NADP+ oxidoreductase (deaminating) (EC 1.4.1.13, 1.4.1.2, 1.4.1.3, 1.4.1.4), encoded by KPN2242_03775 or KPN2242_10240 or KPN2242_09165 or KPN2242_03805 or KPN2242_21195 or KPN2242_21200.
- 5 H(+) + 3 NADH(2-) + nitrite ⇌ NH4(+) + 2 H2O + 3 NAD(+) in the intracellular. NIRBD-RXN.c (EC 1.6.6.-, 1.7.1.4), encoded by KPN2242_14110 or KPN2242_21775 or KPN2242_21780.
- H(+) + NADH(2-) + nitrate ⇌ nitrite + H2O + NAD(+) in the intracellular. nitrite:NAD+ oxidoreductase (EC 1.17.3.2, 1.7.1.1, 1.7.1.2), encoded by KPN2242_12320 or KPN2242_12325 or KPN2242_12330 or KPN2242_12335 or KPN2242_14065 or KPN2242_14070 or KPN2242_14075 or KPN2242_14080 or KPN2242_14105.
- nitrite + H2O + an oxidized electron acceptor ⇌ nitrate + AH2 in the intracellular. nitrite:acceptor oxidoreductase (EC 1.7.99.4), encoded by KPN2242_12320 or KPN2242_12325 or KPN2242_12330 or KPN2242_12335 or KPN2242_14065 or KPN2242_14070 or KPN2242_14075 or KPN2242_14080 or KPN2242_14105.
- nitrite + 2 oxidized ferredoxin + H2O ⇌ 2 reduced ferredoxin + nitrate in the intracellular. nitrite:ferredoxin oxidoreductase (EC 1.7.7.2), encoded by KPN2242_12320 or KPN2242_12325 or KPN2242_12330 or KPN2242_12335 or KPN2242_14065 or KPN2242_14070 or KPN2242_14075 or KPN2242_14080 or KPN2242_14105.
- 8 H(+) + 8 reduced ferredoxin + 16 H2O + 16 ATP + dinitrogen ⇌ 2 NH4(+) + 8 oxidized ferredoxin + 16 ADP + 16 phosphate + H2 in the intracellular. reduced ferredoxin:dinitrogen oxidoreductase (ATP-hydrolysing) (EC 1.18.6.1), encoded by KPN2242_06370.
- 7 H(+) + nitrite + 6 reduced ferredoxin ⇌ NH4(+) + 6 oxidized ferredoxin + 2 H2O in the intracellular. Ammonia:ferredoxin oxidoreductase (EC 1.7.7.1), encoded by KPN2242_14110 or KPN2242_21775 or KPN2242_21780.
- 5 H(+) + nitrite + 3 NADPH ⇌ NH4(+) + 2 H2O + 3 NADP(+) in the intracellular. Nitrite reductase (NAD(P)H) (EC 1.7.1.4), encoded by KPN2242_14110 or KPN2242_21775 or KPN2242_21780.
- H(+) + nitrate + NADPH ⇌ nitrite + H2O + NADP(+) in the intracellular. nitrite:NADP+ oxidoreductase (EC 1.7.1.1, 1.7.1.2, 1.7.1.3), encoded by KPN2242_12320 or KPN2242_12325 or KPN2242_12330 or KPN2242_12335 or KPN2242_14065 or KPN2242_14070 or KPN2242_14075 or KPN2242_14080 or KPN2242_14105.
- H(+) + nitrite + H2O + flavin mononucleotide + acetaldehyde ⇌ FMNH2 + nitroethane + dioxygen in the intracellular. ethylnitronate:oxygen 2-oxidoreductase (nitrite-forming) (EC 1.13.12.16), encoded by KPN2242_11150.
- 6 H(+) + nitrite + 6 ferrocytochrome c ⇌ NH4(+) + 2 H2O + 6 ferricytochrome c in the intracellular. ammonia:ferricytochrome-c oxidoreductase (EC 1.7.2.2), encoded by KPN2242_14110 or KPN2242_21775 or KPN2242_21780.
- H2O + ATP + 6 a reduced flavodoxin + dinitrogen ⇌ 2 NH4(+) + 6 an oxidized flavodoxin + ADP + phosphate in the intracellular. Reduced flavodoxin:dinitrogen oxidoreductase (ATP-hydrolysing) (EC 1.19.6.1), encoded by KPN2242_06370.
- H(+) + bicarbonate ⇌ CO(2) + H2O in the intracellular. carbonate hydro-lyase (carbon-dioxide-forming) (EC 1.6.5.4, 4.2.1.1), encoded by KPN2242_01520 or KPN2242_03110 or KPN2242_13010.